Drug metabolism in Staphylococcus capitis VCU116
Subsystem of AGORA2 Staphylococcus capitis VCU116, a genome-scale metabolic model of Staphylococcus capitis VCU116, version 2.01. It holds 7 reactions and 4 genes.

- 5-Aminosalicylic Acid (Mesalamine) [extracellular space] + Acetyl-CoA [cytosol] → N-Acetyl-5-Aminosalicylic Acid [extracellular space] + Coenzyme A [cytosol]. 5-aminosalicylic acid acetylation, encoded by 904334.4.1288_49.peg.
- O2 [extracellular space] + R788 (Fostamatinib) [extracellular space] → Carbon dioxide [extracellular space] + proton [cytosol] + hydrogenphosphate [cytosol] + R406 [extracellular space]. Glycerone Phosphate Phosphohydrolase (Fostamatinib), encoded by 904334.4.789.peg.
- Chloramphenicol + proton + Nicotinamide adenine dinucleotide phosphate - reduced ⇌ Water + Nicotinamide adenine dinucleotide phosphate + Nitrosochloramphenicol in the cytosol. Chloramphenicol Microbiota nitroreduction, encoded by 904334.4.1538.peg.
- Clonazepam + 3 proton + 3 Nicotinamide adenine dinucleotide phosphate - reduced ⇌ 7-Aminoclonazepam + 2 Water + 3 Nicotinamide adenine dinucleotide phosphate in the cytosol. Clonazepam Microbiota nitroreduction, encoded by 904334.4.1538.peg.
- Gemcitabine + Water + proton → 2,2-Difluorodeoxyuridine + Ammonium in the cytosol. Cytidine Deaminase (Gemcitabine), encoded by 904334.4.2298.peg.
- Acetyl-CoA [cytosol] + Isoniazid [extracellular space] ⇌ N-Acetylisoniazid [extracellular space] + Coenzyme A [cytosol]. 5-aminosalicylic acid acetylation, encoded by 904334.4.1288_49.peg.
- 3 proton + 3 Nicotinamide adenine dinucleotide phosphate - reduced + Nitrazepam, Benzalin, Neozepam ⇌ 7-Amino Nitrozepam + 2 Water + 3 Nicotinamide adenine dinucleotide phosphate in the cytosol. Nitrazepam Microbiota nitroreduction, encoded by 904334.4.1538.peg.

Genes: 904334.4.1288_49.peg, 904334.4.789.peg, 904334.4.1538.peg, 904334.4.2298.peg